AGORA2 Serratia rubidaea NBRC 103169: Fructose and mannose metabolism
Organism: Serratia rubidaea NBRC 103169
11 reactions and 8 genes.

1. D-Fructose 1-Phosphate D-Glyceraldehyde-3-Phosphate-Lyase (FBA2), EC 4.1.2.13
   D-Fructose 1-phosphate ⇌ Dihydroxyacetone phosphate + D-Glyceraldehyde  (cytosol)
   Genes: SR2_RS19400

2. L-fuculose 1-phosphate aldolase (FCLPA), EC 4.1.2.17
   L-Fuculose 1-phosphate ⇌ Dihydroxyacetone phosphate + (S)-lactaldehyde  (cytosol)

3. L-fucose isomerase (FCI), EC 5.3.1.25
   L-fucose ⇌ L-fuculose  (cytosol)

4. L-fuculokinase (FCLK), EC 2.7.1.51
   ATP + L-fuculose → ADP + L-Fuculose 1-phosphate + H+  (cytosol)

5. Hexokinase (D-Mannose:ATP) (HEX4), EC 2.7.1.1, 2.7.1.7
   ATP + D-Mannose → ADP + H+ + D-Mannose 6-phosphate  (cytosol)

6. Mannose-6-Phosphate Isomerase (MAN6PI), EC 5.3.1.8
   D-Mannose 6-phosphate ⇌ D-Fructose 6-phosphate  (cytosol)
   Genes: SR2_RS02025 or SR2_RS02530

7. mannitol-1-phosphate 5-dehydrogenase (M1PD), EC 1.1.1.17
   D-Mannitol 1-phosphate + NAD+ ⇌ D-Fructose 6-phosphate + H+ + NADH  (cytosol)
   Genes: SR2_RS11265

8. Alpha-galactosidase (EC 3.2.1.22) (MANA4)
   H2O + mannotriose (beta-1,4) ⇌ D-Galactose + Melibiose  (cytosol)
   Genes: SR2_RS13415 or SR2_RS02740

9. D-Turanose degradation (TURAN_DEG)
   H2O + D-Turanose → D-Fructose + D-glucose  (cytosol)

10. Hexokinase (D-Fructose:ATP) (HEX7), EC 2.7.1.1, 2.7.1.4
   ATP + D-Fructose → ADP + D-Fructose 6-phosphate + H+  (cytosol)
   Genes: SR2_RS21580

11. xylose isomerase (XYLI2), EC 5.3.1.5
   D-glucose ⇌ D-Fructose  (cytosol)
   Genes: SR2_RS11150